One subsystem of Aliivibrio_sp_A24_bc68_testmultiplegenomes (TheMEMOLab/SalmonMicrobialGenomeAtlas_SMGA), a genome-scale metabolic model of an organism or community that the file does not name: 14 reactions and 6 genes.
The model file names no subsystems; reactions are grouped by the subsystem or pathway that their identifiers have in BiGG, VMH, KEGG or MetaCyc, so a group may be only a fragment of its pathway.

- Acetyl-CoA + Butanoyl-CoA <-> Coenzyme A + 3-Oxohexanoyl-CoA in the cytosol. butanoyl CoA acetyl CoA C butanoyltransferase (EC 2.3.1.16, 2.3.1.9), encoded by Aliivibrio_sp._A24_bc68__testmultiplegenomes.RAST.CDS.39 or Aliivibrio_sp._A24_bc68__testmultiplegenomes.RAST.CDS.798.
- Nicotinamide adenine dinucleotide + (S)-3-Hydroxyhexanoyl-CoA <-> H+ + Nicotinamide adenine dinucleotide - reduced + 3-Oxohexanoyl-CoA in the cytosol. S hydroxyhexanoyl CoA NAD plus oxidoreductase (EC 1.1.1.211, 1.1.1.35), encoded by Aliivibrio_sp._A24_bc68__testmultiplegenomes.RAST.CDS.799 or Aliivibrio_sp._A24_bc68__testmultiplegenomes.RAST.CDS.38.
- H2O + Palmitoyl-CoA (n-C16:0CoA) -> H+ + Coenzyme A + Hexadecanoate (n-C16:0) in the cytosol. Palmitoyl CoA hydrolase (EC 3.1.2.2, 3.1.2.22), encoded by Aliivibrio_sp._A24_bc68__testmultiplegenomes.RAST.CDS.1095.
- Acetyl-CoA + Octanoyl-CoA (n-C8:0CoA) <-> Coenzyme A + 3-Oxodecanoyl-CoA in the cytosol. Octanoyl CoA acetyl CoA C acyltransferase (EC 2.3.1.16), encoded by (Aliivibrio_sp._A24_bc68__testmultiplegenomes.RAST.CDS.39 or Aliivibrio_sp._A24_bc68__testmultiplegenomes.RAST.CDS.798) or (Aliivibrio_sp._A24_bc68__testmultiplegenomes.RAST.CDS.798 or Aliivibrio_sp._A24_bc68__testmultiplegenomes.RAST.CDS.39).
- Acetyl-CoA + Tetradecanoyl-CoA (n-C14:0CoA) <-> Coenzyme A + 3-Oxohexadecanoyl-CoA in the cytosol. myristoyl CoA acetylCoA C myristoyltransferase (EC 2.3.1.155, 2.3.1.16), encoded by Aliivibrio_sp._A24_bc68__testmultiplegenomes.RAST.CDS.798 or Aliivibrio_sp._A24_bc68__testmultiplegenomes.RAST.CDS.39.
- (S)-3-Hydroxydodecanoyl-CoA <-> H2O + Trans-Dodec-2-enoyl-CoA in the cytosol. S 3 Hydroxydodecanoyl CoA hydro lyase (EC 4.2.1.17, 4.2.1.74), encoded by Aliivibrio_sp._A24_bc68__testmultiplegenomes.RAST.CDS.38 or Aliivibrio_sp._A24_bc68__testmultiplegenomes.RAST.CDS.799 or Aliivibrio_sp._A24_bc68__testmultiplegenomes.RAST.CDS.3730.
- (S)-3-Hydroxyhexadecanoyl-CoA <-> H2O + Trans-Hexadec-2-enoyl-CoA in the cytosol. S 3 Hydroxyhexadecanoyl CoA hydro lyase (EC 4.2.1.17, 4.2.1.74), encoded by Aliivibrio_sp._A24_bc68__testmultiplegenomes.RAST.CDS.38 or Aliivibrio_sp._A24_bc68__testmultiplegenomes.RAST.CDS.799 or Aliivibrio_sp._A24_bc68__testmultiplegenomes.RAST.CDS.3730.
- (S)-3-Hydroxytetradecanoyl-CoA <-> H2O + Trans-Tetradec-2-enoyl-CoA in the cytosol. S 3 Hydroxytetradecanoyl CoA hydro lyase (EC 4.2.1.17, 4.2.1.74), encoded by Aliivibrio_sp._A24_bc68__testmultiplegenomes.RAST.CDS.38 or Aliivibrio_sp._A24_bc68__testmultiplegenomes.RAST.CDS.799 or Aliivibrio_sp._A24_bc68__testmultiplegenomes.RAST.CDS.3730.
- Acetyl-CoA + Decanoyl-CoA (n-C10:0CoA) <-> Coenzyme A + 3-Oxododecanoyl-CoA in the cytosol. Decanoyl CoA acetyl CoA C acyltransferase (EC 2.3.1.16), encoded by (Aliivibrio_sp._A24_bc68__testmultiplegenomes.RAST.CDS.39 or Aliivibrio_sp._A24_bc68__testmultiplegenomes.RAST.CDS.798) or (Aliivibrio_sp._A24_bc68__testmultiplegenomes.RAST.CDS.798 or Aliivibrio_sp._A24_bc68__testmultiplegenomes.RAST.CDS.39).
- (S)-3-Hydroxydecanoyl-CoA <-> H2O + Trans-Dec-2-enoyl-CoA in the cytosol. S Hydroxydecanoyl CoA hydro lyase (EC 4.2.1.17, 4.2.1.74), encoded by Aliivibrio_sp._A24_bc68__testmultiplegenomes.RAST.CDS.38 or Aliivibrio_sp._A24_bc68__testmultiplegenomes.RAST.CDS.3730 or Aliivibrio_sp._A24_bc68__testmultiplegenomes.RAST.CDS.799.
- (S)-3-Hydroxyoctanoyl-CoA <-> H2O + Trans-Oct-2-enoyl-CoA in the cytosol. S Hydroxyoctanoyl CoA hydro lyase (EC 4.2.1.17, 4.2.1.74), encoded by Aliivibrio_sp._A24_bc68__testmultiplegenomes.RAST.CDS.38 or Aliivibrio_sp._A24_bc68__testmultiplegenomes.RAST.CDS.3730 or Aliivibrio_sp._A24_bc68__testmultiplegenomes.RAST.CDS.799.
- Acetyl-CoA + Hexanoyl-CoA (n-C6:0CoA) <-> Coenzyme A + 3-Oxooctanoyl-CoA in the cytosol. Hexanoyl CoA acetyl CoA C acyltransferase (EC 2.3.1.16), encoded by Aliivibrio_sp._A24_bc68__testmultiplegenomes.RAST.CDS.39 or Aliivibrio_sp._A24_bc68__testmultiplegenomes.RAST.CDS.798.
- (S)-3-Hydroxyhexanoyl-CoA <-> H2O + Trans-Hex-2-enoyl-CoA in the cytosol. S Hydroxyhexanoyl CoA hydro lyase (EC 4.2.1.-, 4.2.1.17, 4.2.1.74), encoded by Aliivibrio_sp._A24_bc68__testmultiplegenomes.RAST.CDS.38 or Aliivibrio_sp._A24_bc68__testmultiplegenomes.RAST.CDS.3730 or Aliivibrio_sp._A24_bc68__testmultiplegenomes.RAST.CDS.799.
- Acetyl-CoA + Dodecanoyl-CoA (n-C12:0CoA) <-> Coenzyme A + 3-Oxotetradecanoyl-CoA in the cytosol. Lauroyl CoA acetyl CoA C acyltransferase (EC 2.3.1.16), encoded by (Aliivibrio_sp._A24_bc68__testmultiplegenomes.RAST.CDS.798 or Aliivibrio_sp._A24_bc68__testmultiplegenomes.RAST.CDS.39) or (Aliivibrio_sp._A24_bc68__testmultiplegenomes.RAST.CDS.39 or Aliivibrio_sp._A24_bc68__testmultiplegenomes.RAST.CDS.798).

Genes: Aliivibrio_sp._A24_bc68__testmultiplegenomes.RAST.CDS.39, Aliivibrio_sp._A24_bc68__testmultiplegenomes.RAST.CDS.798, Aliivibrio_sp._A24_bc68__testmultiplegenomes.RAST.CDS.1095, Aliivibrio_sp._A24_bc68__testmultiplegenomes.RAST.CDS.38, Aliivibrio_sp._A24_bc68__testmultiplegenomes.RAST.CDS.799, Aliivibrio_sp._A24_bc68__testmultiplegenomes.RAST.CDS.3730

Subsystem: Fatty acid elongation